AGORA 1.03 Eubacterium hallii L2-7: Plant polysaccharide degradation
Organism: Eubacterium hallii L2-7
4 reactions.

- 29 H2O + Chicory inulin, 30 monosaccharide units (29 fru, 1 glc) on average -> 29 D-Fructose + D-glucose in the cytosol. Inulin degradation by beta-2->1-fructanase, no gene assigned.
- 2 H2O + Kestose (2 fru, 1 glc inulin-type fructo-oligosaccharide) -> 2 D-Fructose + D-glucose in the extracellular space. Beta-2-1 fructan degradation, extracellular, no gene assigned.
- 4 H2O + Kestopentaose (4 fru, 1 glc inulin-type fructo-oligosaccharide) -> 4 D-Fructose + D-glucose in the extracellular space. Beta-2-1 fructan degradation, extracellular, no gene assigned.
- 3 H2O + Kestotetraose (3 fru, 1 glc inulin-type fructo-oligosaccharide) -> 3 D-Fructose + D-glucose in the extracellular space. Beta-2-1 fructan degradation, extracellular, no gene assigned.